Folate biosynthesis in Anaplasma marginale str. Florida
Subsystem of KBase model GCF_000020305.1, a genome-scale metabolic model of Anaplasma marginale str. Florida. It holds 11 reactions and 5 genes.
The model file names no subsystems; reactions are grouped by the subsystem or pathway that their identifiers have in BiGG, VMH, KEGG or MetaCyc, so a group may be only a fragment of its pathway.

reaction | equation | compartment | EC | gene rule | PMID
rxn00302_c0: GTP 8,9-hydrolase | H2O + GTP -> Formamidopyrimidine nucleoside triphosphate | cytosol | 3.5.4.16 | folE [AMF_RS07395] | -
rxn03419_c0: formamidopyrimidine nucleoside triphosphate amidohydrolase | H2O + Formamidopyrimidine nucleoside triphosphate <-> Formate + H+ + 2,5-Diaminopyrimidine nucleoside triphosphate | cytosol | 3.5.4.16 | folE [AMF_RS07395] | -
rxn03421_c0: 2,5-Diaminopyrimidine nucleoside triphosphate mutase | 2,5-Diaminopyrimidine nucleoside triphosphate <-> 2,5-Diamino-6-(5'-triphosphoryl-3',4'-trihydroxy-2'-oxopentyl)- amino-4-oxopyrimidine | cytosol | 3.5.4.16 | folE [AMF_RS07395] | -
rxn03174_c0: 2-Amino-4-hydroxy-6-(erythro-1,2,3-trihydroxypropyl) dihydropteridine triphosphate hydrolase | 2,5-Diamino-6-(5'-triphosphoryl-3',4'-trihydroxy-2'-oxopentyl)- amino-4-oxopyrimidine -> H2O + 7,8-Dihydroneopterin 3'-triphosphate | cytosol | 3.5.4.16 | folE [AMF_RS07395] | -
rxn03167_c0: 2-Amino-4-hydroxy-6-(erythro-1,2,3-trihydroxypropyl) dihydropteridine triphosphate phosphohydrolase (alkaline optimum) | 3 H2O + 7,8-Dihydroneopterin 3'-triphosphate -> 3 Phosphate + 3 H+ + Dihydroneopterin | cytosol | 3.1.3.1 | - | -
rxn02504_c0: 2-amino-4-hydroxy-6-(D-erythro-1,2,3-trihydroxypropyl)-7,8-dihydropteridine glycolaldehyde-lyase | Dihydroneopterin <-> Glycolaldehyde + 6-hydroxymethyl dihydropterin | cytosol | 4.1.2.25 | AMF_RS07175 | -
rxn02503_c0: ATP:2-amino-4-hydroxy-6-hydroxymethyl-7,8-dihydropteridine 6'-pyrophosphotransferase | ATP + 6-hydroxymethyl dihydropterin <-> AMP + H+ + 2-Amino-4-hydroxy-6-hydroxymethyl-7-8-dihydropteridinediphosphate | cytosol | 2.7.6.3 | folK [AMF_RS08740] | -
rxn02201_c0: 2-amino-4-hydroxy-6-hydroxymethyl-7,8-dihydropteridine-diphosphate:4-aminobenzoate 2-amino-4-hydroxydihydropteridine-6-methenyltransferase | ABEE + 2-Amino-4-hydroxy-6-hydroxymethyl-7-8-dihydropteridinediphosphate -> PPi + H+ + Dihydropteroate | cytosol | 2.5.1.15 | folP [AMF_RS08590] | -
rxn02200_c0: 2-amino-4-hydroxy-6-hydroxymethyl-7,8-dihydropteridine:4-aminobenzoate 2-amino-4-hydroxydihydropteridine-6-methenyltransferase | ABEE + 6-hydroxymethyl dihydropterin <-> H2O + Dihydropteroate | cytosol | 2.5.1.15 | folP [AMF_RS08590] | -
rxn01603_c0: 7,8-dihydropteroate:L-glutamate ligase (ADP-forming) | ATP + L-Glutamate + Dihydropteroate -> ADP + Phosphate + H+ + Dihydrofolate | cytosol | 6.3.2.12, 6.3.2.17 | AMF_RS07675 | -
rxn00689_c0: Tetrahydrofolate:L-glutamate gamma-ligase (ADP-forming) | ATP + L-Glutamate + Tetrahydrofolate -> ADP + Phosphate + H+ + THF-L-glutamate | cytosol | 6.3.2.17 | AMF_RS07675 | -